mergedModel (LewisLabUCSD/celegans_reconciliation): Cysteine and methionine metabolism
Organism: Caenorhabditis elegans
12 reactions and 22 genes.

1. spermidine demand (DMN0034)
   Spermidine →  (cytosol)
   Genes: NA
   Note: GENE_LIST:
Equation: spmd[c] =

2. S-Adenosyl-L-methionine:L-homocysteine S-methyltransferase (RC00650)
   L-homocysteine + S-Adenosyl-L-methionine → H+ + S-Adenosyl-L-homocysteine + L-methionine  (cytosol)
   Genes: T13G4.4
   Note: GENE_LIST: T13G4.4
Equation: [c] : amet + hcys-L = ahcys + met-L + h

3. L-Cysteine hydrogen-sulfide-lyase (deaminating, pyruvate-forming) (RC00782)
   H2O + L-cysteine → Hydrogen sulfide + Pyruvate + Ammonium  (cytosol)
   Genes: cbl-1 or cth-1 or cth-2
   Note: GENE_LIST: cbl-1; cth-1; cth-2
Equation: [c] : cys-L + h2o = h2s + nh4 + pyr

4. 3-Mercaptopyruvate:cyanide sulfurtransferase (RC03105)
   Mercaptopyruvate + Sulfite ⇌ Thiosulfate + Pyruvate  (cytosol)
   Genes: mpst-1 or mpst-2 or mpst-3 or mpst-4 or mpst-5 or mpst-6 or mpst-7
   Note: GENE_LIST: mpst-3; mpst-2; mpst-1; mpst-7; mpst-6; mpst-5; mpst-4
Equation: [c] : mercppyr + so3 = tsul + pyr

5. S-adenosylmethioninamine:spermidine 3-aminopropyltransferase (RC02869)
   S-Adenosylmethioninamine + Spermidine → 5-Methylthioadenosine + H+ + Spermine  (cytosol)
   Genes: spds-1
   Note: GENE_LIST: spds-1
Equation: [c] : ametam + spmd = 5mta + h + sprm

6. spermine demand (DMN0035)
   Spermine →  (cytosol)
   Genes: NA
   Note: GENE_LIST:
Equation: sprm[c] =

7. 3-Mercaptolactate:NAD+ oxidoreductase (RC03104)
   NAD+ + 3-Mercaptolactate ⇌ Mercaptopyruvate + H+ + NADH  (cytosol)
   Genes: ldh-1
   Note: GENE_LIST: ldh-1
Equation: [c] : mercplac + nad = h + mercppyr + nadh

8. 5-(methylthio)-2,3-dioxopentyl-phosphate phosphohydrolase (isomerizing); 1,2-dihydroxy-5-(methylthio)pent-1-en-3-one:oxygen oxidoreductase (formate-forming) (RCC0010)
   2,3-diketo-5-methylthio-1-phosphopentane + H2O + O2 → Formate + Phosphate + 2 H+ + 2-keto-4-methylthiobutyrate  (cytosol)
   Genes: F58H1.3 and (F42F12.4 or T01D1.4)
   Note: GENE_LIST: F42F12.4; T01D1.4; F58H1.3
Equation: [c] : dkmpp + h2o + o2 = 2kmb + for + (2) h + pi

9. 3-mercaptolactate:cysteine reductase (RCC0162)
   L-cysteine + NAD+ + 3-Mercaptolactate → H+ + NADH + 3-mercaptolactate-cysteine disulfide  (cytosol)
   Genes: unknown gene
   Note: GENE_LIST:
Equation: [c] : cys-L + mercplac + nad = h + mercplaccys + nadh

10. L-cysteate:2-oxoglutarate aminotransferase (RM02433)
   2-Oxoglutarate + L-Cysteate ⇌ L-glutamate + 3-Sulfopyruvate  (mitochondrion)
   Genes: got-2.1 or got-2.2
   Note: GENE_LIST: got-2.2; got-2.1
Equation: [m] : Lcyst + akg = 3spyr + glu-L

11. L-sulfolactate dehydrogenase (RM07136)
   NAD+ + L-sulfolactate ⇌ H+ + NADH + 3-Sulfopyruvate  (mitochondrion)
   Genes: mdh-1 or mdh-2
   Note: GENE_LIST: mdh-2; mdh-1
Equation: [m] : nad + sl-L = 3spyr + h + nadh

12. o-acetylserine transport (TCE5008)
   O-Acetyl-L-serine [extracellular space] → O-Acetyl-L-serine [cytosol]
   Genes: ND
   Note: GENE_LIST:
Equation: acser[e] = acser[c]

Genes: NA, T13G4.4, cbl-1, cth-1, cth-2, spds-1, ldh-1, mpst-1, mpst-2, mpst-3, mpst-4, mpst-5, mpst-6, mpst-7, F58H1.3, F42F12.4, T01D1.4, got-2.1, got-2.2, mdh-1, mdh-2, ND